Bile acid metabolism in Lactobacillus rhamnosus R0011
Subsystem of AGORA2 Lactobacillus rhamnosus R0011, a genome-scale metabolic model of Lactobacillus rhamnosus R0011, version 2.01. It holds 3 reactions and 4 genes.
Reactions are grouped by the subsystem they have in other AGORA2 strains.

- 7alpha,12alpha-Dihydroxy-3-oxochol-4-enoate <-> H2O + 12alpha-Hydroxy-3-oxochola-4,6-dienoate in the cytoplasm. 7alpha,12alpha-dihydroxy-3-oxochol-4-enoate hydro-lyase, encoded by WP_005711903.1.
- Glycodeoxycholic Acid + H2O -> deoxycholic acid + Glycine + H+ in the extracellular. Glycodeoxycholate hydrolysis by bile salt hydrolase (EC 3.5.1.24), encoded by WP_005712994.1 or R0011_RS04980 or EL173_RS08010 [WP_005689542.1].
- H2O + Taurodeoxycholic acid -> deoxycholic acid + Taurine in the extracellular. Taurodeoxycholate hydrolysis by bile salt hydrolase (EC 3.5.1.24), encoded by WP_005712994.1 or R0011_RS04980 or EL173_RS08010 [WP_005689542.1].